Citric Acid Cycle in Pseudopedobacter saltans DSM 12145
Subsystem of KBase model GCF_000190735.1, a genome-scale metabolic model of Pseudopedobacter saltans DSM 12145. It holds 3 reactions and 3 genes.
The model file names no subsystems; reactions are grouped by the subsystem or pathway that their identifiers have in BiGG, VMH, KEGG or MetaCyc, so a group may be only a fragment of its pathway.

- Fumarate + 2-Demethylmenaquinol 8 ⇌ Succinate + 2-Demethylmenaquinone 8 in the cytosol. fumarate reductase (EC 1.3.99.1), encoded by PEDSA_RS14740 or (PEDSA_RS14740 and PEDSA_RS14745).
- Fumarate + Menaquinol 8 ⇌ Succinate + Menaquinone 8 in the cytosol. fumarate reductase (EC 1.3.99.1), encoded by PEDSA_RS14740 or (PEDSA_RS14740 and PEDSA_RS14745).
- L-Malate + Menaquinone 8 → Oxaloacetate + Menaquinol 8 in the cytosol. Malate dehydrogenase (menaquinone 8 as acceptor) (EC 1.1.99.16), encoded by PEDSA_RS12465.